Path2Models BMID000000140890: Glycine, serine and threonine metabolism
Organism: Chlamydophila pneumoniae TW-183
9 reactions and 11 genes.
The model assigns no subsystems; reactions are grouped by the KEGG pathway of their KEGG reaction, so a group may be only a fragment of its pathway. Arrows are two-way because the pipeline did not curate directions.

reaction | equation | compartment | EC | gene rule | PMID
2-Phospho-D-glycerate 2,3-phosphomutase | 3-phospho-D-glycerate ⇌ 2-phospho-D-glycerate | intracellular | 5.4.2.1, 5.4.2.4 | CPB_RS04450 or MetaCyc_GH4N_919_MONOMER | -
ATP:L-aspartate 4-phosphotransferase | ATP + L-aspartate(1-) ⇌ 4-phosphonato-L-aspartic acid(2-) + ADP | intracellular | 2.7.2.4 | CPB_RS05420 or MetaCyc_GH4N_1126_MONOMER | -
L-Aspartate-4-semialdehyde:NADP+ oxidoreductase (phosphorylating) | H(+) + 4-phosphonato-L-aspartic acid(2-) + NADPH ⇌ L-aspartate 4-semialdehyde + NADP(+) + phosphate | intracellular | 1.2.1.11 | asd or MetaCyc_GH4N_1125_MONOMER | -
L-homoserine:NADP+ oxidoreductase | H(+) + L-aspartate 4-semialdehyde + NADPH ⇌ L-homoserine zwitterion + NADP(+) | intracellular | 1.1.1.3 | MetaCyc_GH4N_1126_MONOMER | -
dihydrolipoylprotein:NAD+ oxidoreductase | H(+) + NADH(2-) + lipoylprotein ⇌ dihydrolipoylprotein + NAD(+) | intracellular | 1.8.1.4 | lpdA | -
S-aminomethyldihydrolipoylprotein:(6S)-tetrahydrofolate aminomethyltransferase (ammonia-forming) | NH4(+) + dihydrolipoylprotein + (6R)-5,10-methylenetetrahydrofolate ⇌ (6S)-5,6,7,8-tetrahydrofolate + S(8)-aminomethyldihydrolipoylprotein | intracellular | 2.1.2.10 | CPB_RS02640 | -
5,10-Methylenetetrahydrofolate:glycine hydroxymethyltransferase | (6R)-5,10-methylenetetrahydrofolate + H2O + glycine ⇌ L-serine + (6S)-5,6,7,8-tetrahydrofolate | intracellular | 2.1.2.1 | CPB_RS02640 or MetaCyc_GH4N_552_MONOMER | -
CDP-diacylglycerol:L-serine 3-phosphatidyltransferase | H(+) + CMP + 3-sn-phosphatidyl-L-serine ⇌ a CDP-diacylglycerol + L-serine | intracellular | 2.7.8.8 | CPB_RS05080 or MetaCyc_GH4N_1053_MONOMER | -
L-Serine:glyoxylate aminotransferase | L-serine + glyoxylate ⇌ glycine + 3-hydroxypyruvate | intracellular | 2.6.1.45 | CPB_RS02640 | -

Genes: CPB_RS04450, MetaCyc_GH4N_919_MONOMER, CPB_RS05420, MetaCyc_GH4N_1126_MONOMER, CPB_RS02640, MetaCyc_GH4N_552_MONOMER, asd, MetaCyc_GH4N_1125_MONOMER, lpdA, CPB_RS05080, MetaCyc_GH4N_1053_MONOMER